NAD salvage pathway I (PNC VI cycle) in an organism or community that the file does not name
Subsystem of MAG4 (Sahak212/metabolic_models), a genome-scale metabolic model of an organism or community that the file does not name. It holds 9 reactions and 7 genes.

reaction | equation | compartment | EC | gene rule | PMID
rxn00076_c0: NAD+ phosphohydrolase | H2O + NAD => 2 H+ + AMP + Nicotinamide ribonucleotide | cytosol | 3.6.1.23, 3.6.1.9, 3.6.1.19 | contig_2_944875_945627 or contig_4_481217_480648 | -
rxn00105_c0: ATP:nicotinamide-nucleotide adenylyltransferase | ATP + Nicotinamide ribonucleotide <=> PPi + NAD | cytosol | 2.7.7.18 | contig_4_458610_458008 | -
rxn00938_c0: Nicotinamide amidohydrolase | H2O + Nicotinamide => NH3 + Niacin | cytosol | 3.5.1.19 | contig_4_1061599_1060193 or contig_4_1240951_1239566 | -
rxn01265_c0: Nicotinate D-ribonucleotide:diphosphate phosphoribosyltransferase | PRPP + Niacin => PPi + Nicotinate ribonucleotide | cytosol | 6.3.4.21, 2.4.2.11 | contig_4_547888_549282 | -
rxn02155_c0: ATP:nicotinamide-nucleotide adenylyltransferase | ATP + Nicotinate ribonucleotide <=> PPi + Deamido-NAD | cytosol | 2.7.7.18 | contig_4_458610_458008 | -
rxn00138_c0: deamido-NAD+:ammonia ligase (AMP-forming) | NH3 + ATP + Deamido-NAD => PPi + 2 H+ + NAD + AMP | cytosol | 6.3.5.1 | contig_2_286737_288572 | -
rxn00190_c0: Deamido-NAD+:L-glutamine amido-ligase (AMP-forming) | H2O + ATP + L-Glutamine + Deamido-NAD => PPi + 2 H+ + NAD + L-Glutamate + AMP | cytosol | 6.3.5.1 | contig_2_286737_288572 | -
rxn02154_c0: Deamino-NAD+ nucleotidohydrolase | H2O + Deamido-NAD => 2 H+ + AMP + Nicotinate ribonucleotide | cytosol | 3.6.1.23, 3.6.1.9, 3.6.1.19 | contig_2_944875_945627 or contig_4_481217_480648 | -
rxn08981_c0: nicotinic acid mononucleotide pyrophosphorylase | H2O + ATP + PRPP + Niacin => PPi + Phosphate + H+ + ADP + Nicotinate ribonucleotide | cytosol | 6.3.4.21, 2.4.2.11 | contig_4_547888_549282 | -

Genes: contig_2_944875_945627, contig_4_481217_480648, contig_4_458610_458008, contig_2_286737_288572, contig_4_1061599_1060193, contig_4_1240951_1239566, contig_4_547888_549282